A KEGG organism pathway
Organism: Streptococcus pyogenes MGAS6180 (serotype M28) (Prokaryotes > Bacteria > Bacilli > Streptococcus)
Derived from the reference map by orthology, which does not show that the pathway is active here.

[Reactions]
- 3-Oxohexanoyl-CoA <=> Butanoyl-CoA + Acetyl-CoA. Acetyl-CoA + Butanoyl-CoA <=> CoA + 3-Oxohexanoyl-CoA (R01177, EC 2.3.1.9). Catalysed by acetyl-CoA C-acetyltransferase: M28_Spy0117, M28_Spy0420, atoB (M28_Spy1385).
- Acetoacetyl-CoA <=> Acetyl-CoA. 2 Acetyl-CoA <=> CoA + Acetoacetyl-CoA (R00238, EC 2.3.1.9). Catalysed by acetyl-CoA C-acetyltransferase: M28_Spy0117, M28_Spy0420, atoB.
- Primary alcohol <=> Aldehyde. Primary alcohol + NAD+ <=> Aldehyde + NADH + H+ (R00623, EC 1.1.1.1). Catalysed by acetaldehyde dehydrogenase / alcohol dehydrogenase: M28_Spy0039; alcohol dehydrogenase, propanol-preferring: adhA (M28_Spy0040).

The pathway described above: Fatty acid degradation - Streptococcus pyogenes MGAS6180 (serotype M28)
KEGG pathway spb00071
Class: Metabolism > Lipid metabolism
